One subsystem of AGORA2 Streptococcus pneumoniae SPN021198, a genome-scale metabolic model of Streptococcus pneumoniae SPN021198, version 2.01: 123 reactions and 15 genes.

1. 14-methyl-hexa-decanoyl-ACP[acyl-carrier-protein] transferase, EC 2.3.1.180
   14-methyl-hexa-decanoyl-ACP + CoA <=> acyl carrier protein + fa12coa,Anteiso-C17:0 CoA Anteisoheptadecanoyl-CoA  (cytosol)
   Genes: SPN021198_RS08120
   MetaNetX MNXR53361

2. 2-methylbutanoyl-CoA[acyl-carrier-protein] transferase, EC 2.3.1.180
   2-methylbutanoyl-CoA(4-) + acyl carrier protein <=> 2-methylbutanoyl-ACP,2-methylbutyryl-ACP + CoA  (cytosol)
   Genes: SPN021198_RS08120
   MetaNetX MNXR53357

3. 12-methyl-tetra-decanoyl-ACP[acyl-carrier-protein] transferase, EC 2.3.1.180
   12-methyl-tetra-decanoyl-ACP + CoA <=> acyl carrier protein + fa4coa,Anteiso-C15:0 CoA Anteisopentadecanoyl-CoA  (cytosol)
   Genes: SPN021198_RS08120
   MetaNetX MNXR53360

4. 2-methylpropionyl-CoA[acyl-carrier-protein] transferase, EC 2.3.1.180
   acyl carrier protein + isobutyryl-CoA(4-) <=> 2-methylpropionyl-ACP,isobutyryl-ACP + CoA  (cytosol)
   Genes: SPN021198_RS08120
   MetaNetX MNXR53359

5. 14-methyl-pentadecanoyl-ACP[acyl-carrier-protein] transferase, EC 2.3.1.180
   14-methyl-pentadecanoyl-ACP + CoA <=> acyl carrier protein + fa6coa,Iso-C16:0 CoA Isohexadecanoyl-CoA  (cytosol)
   Genes: SPN021198_RS08120
   MetaNetX MNXR53365

6. 15-methyl-hexa-decanoyl-ACP[acyl-carrier-protein] transferase, EC 2.3.1.180
   15-methyl-hexa-decanoyl-ACP + CoA <=> acyl carrier protein + fa11coa, Iso-C17:0 CoA Isoheptadecanoyl-CoA  (cytosol)
   Genes: SPN021198_RS08120
   MetaNetX MNXR53363

7. 13-methyl-tetra-decanoyl-ACP[acyl-carrier-protein] transferase, EC 2.3.1.180
   13-methyl-tetra-decanoyl-ACP + CoA <=> acyl carrier protein + fa3coa,Iso-C15:0 CoA Isopentadecanoyl-CoA  (cytosol)
   Genes: SPN021198_RS08120
   MetaNetX MNXR53362

8. 12-methyl-tridecanoyl-ACP[acyl-carrier-protein] transferase, EC 2.3.1.180
   12-methyl-tridecanoyl-ACP + CoA <=> acyl carrier protein + fa1coa,Iso-C14:0 CoA Isotetradecanoyl-CoA  (cytosol)
   Genes: SPN021198_RS08120
   MetaNetX MNXR53364

9. 3-methylbutanoyl-CoA[acyl-carrier-protein] transferase, EC 2.3.1.180
   acyl carrier protein + Isovaleryl-CoA <=> 3-methylbutanoyl-ACP,isovaleryl-ACP + CoA  (cytosol)
   Genes: SPN021198_RS08120
   MetaNetX MNXR53358

10. hexadecanoyl-ACP[acyl-carrier-protein] transferase, EC 2.3.1.180
   CoA + Palmitoyl-ACP (n-C16:0ACP) <=> acyl carrier protein + Palmitoyl-CoA (n-C16:0CoA)  (cytosol)
   Genes: SPN021198_RS08120
   MetaNetX MNXR78083

11. stearyl-ACP[acyl-carrier-protein] transferase, EC 2.3.1.180
   CoA + Octadecanoyl-ACP (n-C18:0ACP) <=> acyl carrier protein + Stearoyl-CoA (n-C18:0CoA)  (cytosol)
   Genes: SPN021198_RS08120
   MetaNetX MNXR53368

12. tetradecanoyl-ACP[acyl-carrier-protein] transferase, EC 2.3.1.180
   CoA + Myristoyl-ACP (n-C14:0ACP) <=> acyl carrier protein + Tetradecanoyl-CoA (n-C14:0CoA)  (cytosol)
   Genes: SPN021198_RS08120
   MetaNetX MNXR53366

13. myristoyl-1-acylglycerol-3-phosphate O-acyltransferase, EC 2.3.1.51
   1-tetradecanoyl-sn-glycerol 3-phosphate + Tetradecanoyl-CoA (n-C14:0CoA) => CoA + 1,2-ditetradecanoyl-sn-glycerol 3-phosphate  (cytosol)
   Genes: SPN021198_RS02650
   MetaNetX MNXR94333

14. CDP-diacylglycerol synthetase (n-C14:0), EC 2.7.7.41
   CTP + H+ + 1,2-ditetradecanoyl-sn-glycerol 3-phosphate => CDP-1,2-ditetradecanoylglycerol + Diphosphate  (cytosol)
   Genes: SPN021198_RS08780
   MetaNetX MNXR82152

15. Phosphatidylglycerol synthase (n-C14:0), EC 2.7.8.5
   CDP-1,2-ditetradecanoylglycerol + Glycerol 3-phosphate => CMP + H+ + Phosphatidylglycerophosphate (ditetradecanoyl, n-C14:0)  (cytosol)
   Genes: SPN021198_RS10415
   MetaNetX MNXR69693

16. phosphatidylglycerol phosphate phosphatase (n-C14:0), EC 3.1.3.27
   H2O + Phosphatidylglycerophosphate (ditetradecanoyl, n-C14:0) => Phosphatidylglycerol (ditetradecanoyl, n-C14:0) + phosphate  (cytosol)
   Genes: SPN021198_RS01125
   MetaNetX MNXR94243

17. myristoyl-cardiolipin synthase, EC 2.7.8.-
   2 Phosphatidylglycerol (ditetradecanoyl, n-C14:0) <=> cardiolipin (tetratetradecanoyl, n-C14:0) + Glycerol  (cytosol)
   Genes: SPN021198_RS09100
   MetaNetX MNXR94338

18. palmitoyl-cardiolipin synthase, EC 2.7.8.-
   2 Phosphatidylglycerol (dihexadecanoyl, n-C16:0) <=> cardiolipin (tetrahexadecanoyl, n-C16:0) + Glycerol  (cytosol)
   Genes: SPN021198_RS09100
   MetaNetX MNXR80553

19. stearoyl-cardiolipin synthase, EC 2.7.8.-
   2 Phosphatidylglycerol (dioctadecanoyl, n-C18:0) <=> cardiolipin (tetraoctadecanoyl, n-C18:0) + Glycerol  (cytosol)
   Genes: SPN021198_RS09100
   MetaNetX MNXR80555

20. anteisopentadecanoyl-cardiolipin synthase, EC 2.7.8.-
   2 Phosphatidylglycerol (12-methyl-tetradecanoyl, anteiso-C15) <=> cardiolipin (12-methyl-tetradecanoyl, anteiso-C15) + Glycerol  (cytosol)
   Genes: SPN021198_RS09100
   MetaNetX MNXR80560

21. anteisoheptadecanoyl-cardiolipin synthase, EC 2.7.8.-
   2 Phosphatidylglycerol (14-methyl-hexadecanoyl, anteiso-C17) <=> cardiolipin (14-methyl-hexadecanoyl, anteiso-C17) + Glycerol  (cytosol)
   Genes: SPN021198_RS09100
   MetaNetX MNXR80557

22. isotetradecanoyl-cardiolipin synthase, EC 2.7.8.-
   2 Phosphatidylglycerol (12-methyltridecanoyl, iso-C14) <=> cardiolipin (12-methyl-tridecanoyl, iso-C14) + Glycerol  (cytosol)
   Genes: SPN021198_RS09100
   MetaNetX MNXR80558

23. isopentadecanoyl-cardiolipin synthase, EC 2.7.8.-
   2 Phosphatidylglycerol (13-methyltetradecanoyl, iso-C15) <=> cardiolipin (13-methyl-tetradecanoyl, iso-C15) + Glycerol  (cytosol)
   Genes: SPN021198_RS09100
   MetaNetX MNXR80559

24. isohexadecanoyl-cardiolipin synthase, EC 2.7.8.-
   2 Phosphatidylglycerol (14-methylpentadecanoyl, iso-C16) <=> cardiolipin (14-methyl-pentadecanoyl, iso-C16) + Glycerol  (cytosol)
   Genes: SPN021198_RS09100
   MetaNetX MNXR80561

25. isoheptadecanoyl-cardiolipin synthase, EC 2.7.8.-
   2 Phosphatidylglycerol (15-methyl-hexadecanoyl, iso-C17) <=> cardiolipin (15-methyl-hexadecanoyl, iso-C17) + Glycerol  (cytosol)
   Genes: SPN021198_RS09100
   MetaNetX MNXR80556

26. Glycerol dehydrogenase, EC 1.1.1.6
   Glycerol + NAD+ => glycerone + H+ + NADH  (cytosol)
   Genes: SPN021198_RS08825
   MetaNetX MNXR69172

27. Glycerol Kinase, EC 2.7.1.30
   ATP + Glycerol => ADP + Glycerol 3-phosphate + H+  (cytosol)
   Genes: SPN021198_RS10600
   Rhea 21647; KEGG R00847; MetaNetX MNXR100348

28. glycerol-3-phosphate acyltransferase (C12:0), EC 2.3.1.15
   Dodecanoyl-ACP (n-C12:0ACP) + Glycerol 3-phosphate => 1-acyl-sn-glycerol 3-phosphate(2-) + acyl carrier protein  (cytosol)
   Genes: SPN021198_RS09840 and SPN021198_RS06240
   MetaNetX MNXR55513

29. 1-tetradecanoyl-sn-glycerol 3-phosphate O-acyltransferase (n-C12:0), EC 2.3.1.51
   1-acyl-sn-glycerol 3-phosphate(2-) + Dodecanoyl-ACP (n-C12:0ACP) => acyl carrier protein + 1,2-didodecanoyl-sn-glycerol 3-phosphate  (cytosol)
   Genes: SPN021198_RS02650
   MetaNetX MNXR68311

30. CDP-diacylglycerol synthetase (n-C12:0), EC 2.7.7.41
   CTP + H+ + 1,2-didodecanoyl-sn-glycerol 3-phosphate => CDP-1,2-didodecanoylglycerol + Diphosphate  (cytosol)
   Genes: SPN021198_RS08780
   MetaNetX MNXR68647

31. Phosphatidylglycerol synthase (n-C12:0), EC 2.7.8.5
   CDP-1,2-didodecanoylglycerol + Glycerol 3-phosphate => CMP + H+ + Phosphatidylglycerophosphate (didodecanoyl, n-C12:0)  (cytosol)
   Genes: SPN021198_RS10415
   MetaNetX MNXR69692

32. phosphatidylglycerol phosphate phosphatase (n-C14:0), EC 3.1.3.27
   H2O + Phosphatidylglycerophosphate (didodecanoyl, n-C12:0) => Phosphatidylglycerol (didodecanoyl, n-C12:0) + phosphate  (cytosol)
   Genes: SPN021198_RS01125
   MetaNetX MNXR69680

33. glycerol-3-phosphate acyltransferase (C14:0), EC 2.3.1.15
   Glycerol 3-phosphate + Myristoyl-ACP (n-C14:0ACP) => 1-tetradecanoyl-sn-glycerol 3-phosphate + acyl carrier protein  (cytosol)
   Genes: SPN021198_RS09840 and SPN021198_RS06240
   MetaNetX MNXR69065

34. 1-tetradecanoyl-sn-glycerol 3-phosphate O-acyltransferase (n-C14:0), EC 2.3.1.51
   1-tetradecanoyl-sn-glycerol 3-phosphate + Myristoyl-ACP (n-C14:0ACP) => acyl carrier protein + 1,2-ditetradecanoyl-sn-glycerol 3-phosphate  (cytosol)
   Genes: SPN021198_RS02650
   MetaNetX MNXR81582

35. glycerol-3-phosphate acyltransferase (C14:1), EC 2.3.1.15
   Glycerol 3-phosphate + cis-tetradec-7-enoyl-[acyl-carrier protein] (n-C14:1) => 1-tetradec-7-enoyl-sn-glycerol 3-phosphate + acyl carrier protein  (cytosol)
   Genes: SPN021198_RS06240 and SPN021198_RS09840
   MetaNetX MNXR69066

36. 1-tetradec-7-enoyl-sn-glycerol 3-phosphate O-acyltransferase (n-C14:1), EC 2.3.1.51
   1-tetradec-7-enoyl-sn-glycerol 3-phosphate + cis-tetradec-7-enoyl-[acyl-carrier protein] (n-C14:1) => acyl carrier protein + 1,2-ditetradec-7-enoyl-sn-glycerol 3-phosphate  (cytosol)
   Genes: SPN021198_RS02650
   MetaNetX MNXR68313

37. CDP-diacylglycerol synthetase (n-C14:1), EC 2.7.7.41
   CTP + H+ + 1,2-ditetradec-7-enoyl-sn-glycerol 3-phosphate => CDP-1,2-ditetradec-7-enoylglycerol + Diphosphate  (cytosol)
   Genes: SPN021198_RS08780
   MetaNetX MNXR68649

38. Phosphatidylglycerol synthase (n-C14:1), EC 2.7.8.5
   CDP-1,2-ditetradec-7-enoylglycerol + Glycerol 3-phosphate => CMP + H+ + Phosphatidylglycerophosphate (ditetradec-7-enoyl, n-C14:1)  (cytosol)
   Genes: SPN021198_RS10415
   MetaNetX MNXR69694

39. phosphatidylglycerol phosphate phosphatase (n-C14:1), EC 3.1.3.27
   H2O + Phosphatidylglycerophosphate (ditetradec-7-enoyl, n-C14:1) => Phosphatidylglycerol (ditetradec-7-enoyl, n-C14:1) + phosphate  (cytosol)
   Genes: SPN021198_RS01125
   MetaNetX MNXR94244

40. glycerol-3-phosphate acyltransferase (C16:0), EC 2.3.1.15
   Glycerol 3-phosphate + Palmitoyl-ACP (n-C16:0ACP) => 1-hexadecanoyl-sn-glycerol 3-phosphate + acyl carrier protein  (cytosol)
   Genes: SPN021198_RS09840 and SPN021198_RS06240
   MetaNetX MNXR69067

41. palmitoyl-1-acylglycerol-3-phosphate O-acyltransferase, EC 2.3.1.51
   1-hexadecanoyl-sn-glycerol 3-phosphate + Palmitoyl-CoA (n-C16:0CoA) => CoA + 1,2-dihexadecanoyl-sn-glycerol 3-phosphate  (cytosol)
   Genes: SPN021198_RS02650
   MetaNetX MNXR94332

42. CDP-diacylglycerol synthetase (n-C16:0), EC 2.7.7.41
   CTP + H+ + 1,2-dihexadecanoyl-sn-glycerol 3-phosphate => CDP-1,2-dihexadecanoylglycerol + Diphosphate  (cytosol)
   Genes: SPN021198_RS08780
   MetaNetX MNXR82153

43. Phosphatidylglycerol synthase (n-C16:0), EC 2.7.8.5
   CDP-1,2-dihexadecanoylglycerol + Glycerol 3-phosphate => CMP + H+ + Phosphatidylglycerophosphate (dihexadecanoyl, n-C16:0)  (cytosol)
   Genes: SPN021198_RS10415
   MetaNetX MNXR69695

44. phosphatidylglycerol phosphate phosphatase (n-C16:0), EC 3.1.3.27
   H2O + Phosphatidylglycerophosphate (dihexadecanoyl, n-C16:0) => Phosphatidylglycerol (dihexadecanoyl, n-C16:0) + phosphate  (cytosol)
   Genes: SPN021198_RS01125
   MetaNetX MNXR69683

45. 1-hexadecanoyl-sn-glycerol 3-phosphate O-acyltransferase (n-C16:0), EC 2.3.1.51
   1-hexadecanoyl-sn-glycerol 3-phosphate + Palmitoyl-ACP (n-C16:0ACP) => acyl carrier protein + 1,2-dihexadecanoyl-sn-glycerol 3-phosphate  (cytosol)
   Genes: SPN021198_RS02650
   MetaNetX MNXR81583

46. glycerol-3-phosphate acyltransferase (C16:1), EC 2.3.1.15
   Glycerol 3-phosphate + cis-hexadec-9-enoyl-[acyl-carrier protein] (n-C16:1) => 1-hexadec-9-enoyl-sn-glycerol 3-phosphate + acyl carrier protein  (cytosol)
   Genes: SPN021198_RS09840 and SPN021198_RS06240
   MetaNetX MNXR82925

47. 1-hexadec-7-enoyl-sn-glycerol 3-phosphate O-acyltransferase (n-C16:1), EC 2.3.1.51
   1-hexadec-9-enoyl-sn-glycerol 3-phosphate + cis-hexadec-9-enoyl-[acyl-carrier protein] (n-C16:1) => acyl carrier protein + 1,2-dihexadec-9-enoyl-sn-glycerol 3-phosphate  (cytosol)
   Genes: SPN021198_RS02650
   MetaNetX MNXR81585

48. CDP-diacylglycerol synthetase (n-C16:1), EC 2.7.7.41
   CTP + H+ + 1,2-dihexadec-9-enoyl-sn-glycerol 3-phosphate => CDP-1,2-dihexadec-9-enoylglycerol + Diphosphate  (cytosol)
   Genes: SPN021198_RS08780
   MetaNetX MNXR68652

49. Phosphatidylglycerol synthase (n-C16:1), EC 2.7.8.5
   CDP-1,2-dihexadec-9-enoylglycerol + Glycerol 3-phosphate => CMP + H+ + Phosphatidylglycerophosphate (dihexadec-9-enoyl, n-C16:1)  (cytosol)
   Genes: SPN021198_RS10415
   MetaNetX MNXR69697

50. phosphatidylglycerol phosphate phosphatase (n-C16:1), EC 3.1.3.27
   H2O + Phosphatidylglycerophosphate (dihexadec-9-enoyl, n-C16:1) => Phosphatidylglycerol (dihexadec-9-enoyl, n-C16:1) + phosphate  (cytosol)
   Genes: SPN021198_RS01125
   MetaNetX MNXR69685

51. glycerol-3-phosphate acyltransferase (C18:0), EC 2.3.1.15
   Glycerol 3-phosphate + Octadecanoyl-ACP (n-C18:0ACP) => 1-octadecanoyl-sn-glycerol 3-phosphate + acyl carrier protein  (cytosol)
   Genes: SPN021198_RS06240 and SPN021198_RS09840
   MetaNetX MNXR82926

52. stearoyl-1-acylglycerol-3-phosphate O-acyltransferase, EC 2.3.1.51
   1-octadecanoyl-sn-glycerol 3-phosphate + Stearoyl-CoA (n-C18:0CoA) => CoA + 1,2-dioctadecanoyl-sn-glycerol 3-phosphate  (cytosol)
   Genes: SPN021198_RS02650
   MetaNetX MNXR94334

53. CDP-diacylglycerol synthetase (n-C18:0), EC 2.7.7.41
   CTP + H+ + 1,2-dioctadecanoyl-sn-glycerol 3-phosphate => CDP-1,2-dioctadecanoylglycerol + Diphosphate  (cytosol)
   Genes: SPN021198_RS08780
   MetaNetX MNXR82154

54. Phosphatidylglycerol synthase (n-C18:0), EC 2.7.8.5
   CDP-1,2-dioctadecanoylglycerol + Glycerol 3-phosphate => CMP + H+ + Phosphatidylglycerophosphate (dioctadecanoyl, n-C18:0)  (cytosol)
   Genes: SPN021198_RS10415
   MetaNetX MNXR69698

55. phosphatidylglycerol phosphate phosphatase (n-C18:0), EC 3.1.3.27
   H2O + Phosphatidylglycerophosphate (dioctadecanoyl, n-C18:0) => Phosphatidylglycerol (dioctadecanoyl, n-C18:0) + phosphate  (cytosol)
   Genes: SPN021198_RS01125
   MetaNetX MNXR69686

56. Phosphatidylserine syntase (n-C18:0), EC 2.7.8.8
   CDP-1,2-dioctadecanoylglycerol + L-serine => CMP + H+ + phosphatidylserine (dioctadecanoyl, n-C18:0)  (cytosol)
   MetaNetX MNXR69817

57. Phosphatidylserine decarboxylase (n-C18:0), EC 4.1.1.65
   H+ + phosphatidylserine (dioctadecanoyl, n-C18:0) => CO2 + phosphatidylethanolamine (dioctadecanoyl, n-C18:0)  (cytosol)
   MetaNetX MNXR69806

58. Phosphatidate phosphatase (n-C18:0), EC 3.1.3.4
   H2O + 1,2-dioctadecanoyl-sn-glycerol 3-phosphate => 1,2-Diacyl-sn-glycerol (dioctadecanoyl, n-C18:0) + phosphate  (cytosol)
   MetaNetX MNXR94236

59. diacylglycerol kinase (n-C18:0), EC 2.7.1.107
   1,2-Diacyl-sn-glycerol (dioctadecanoyl, n-C18:0) + ATP => ADP + H+ + 1,2-dioctadecanoyl-sn-glycerol 3-phosphate  (cytosol)
   Genes: SPN021198_RS05625
   MetaNetX MNXR94183

60. 1-octadecanoyl-sn-glycerol 3-phosphate O-acyltransferase (n-C18:0), EC 2.3.1.51
   1-octadecanoyl-sn-glycerol 3-phosphate + Octadecanoyl-ACP (n-C18:0ACP) => acyl carrier protein + 1,2-dioctadecanoyl-sn-glycerol 3-phosphate  (cytosol)
   Genes: SPN021198_RS02650
   MetaNetX MNXR81586

61. glycerol-3-phosphate acyltransferase (C18:1), EC 2.3.1.15
   Glycerol 3-phosphate + cis-octadec-11-enoyl-[acyl-carrier protein] (n-C18:1) => 1-octadec-11-enoyl-sn-glycerol 3-phosphate + acyl carrier protein  (cytosol)
   Genes: SPN021198_RS06240 and SPN021198_RS09840
   MetaNetX MNXR82928

62. 1-octadec-7-enoyl-sn-glycerol 3-phosphate O-acyltransferase (n-C18:1), EC 2.3.1.51
   1-octadec-11-enoyl-sn-glycerol 3-phosphate + cis-octadec-11-enoyl-[acyl-carrier protein] (n-C18:1) => acyl carrier protein + 1,2-dioctadec-11-enoyl-sn-glycerol 3-phosphate  (cytosol)
   Genes: SPN021198_RS02650
   MetaNetX MNXR81588

63. CDP-diacylglycerol synthetase (n-C18:1), EC 2.7.7.41
   CTP + H+ + 1,2-dioctadec-11-enoyl-sn-glycerol 3-phosphate => CDP-1,2-dioctadec-11-enoylglycerol + Diphosphate  (cytosol)
   Genes: SPN021198_RS08780
   MetaNetX MNXR68654

64. Phosphatidylglycerol synthase (n-C18:1), EC 2.7.8.5
   CDP-1,2-dioctadec-11-enoylglycerol + Glycerol 3-phosphate => CMP + H+ + Phosphatidylglycerophosphate (dioctadec-11-enoyl, n-C18:1)  (cytosol)
   Genes: SPN021198_RS10415
   MetaNetX MNXR69699

65. phosphatidylglycerol phosphate phosphatase (n-C18:1), EC 3.1.3.27
   H2O + Phosphatidylglycerophosphate (dioctadec-11-enoyl, n-C18:1) => Phosphatidylglycerol (dioctadec-11-enoyl, n-C18:1) + phosphate  (cytosol)
   Genes: SPN021198_RS01125
   MetaNetX MNXR69687

66. anteisopentadecanoyl-glycerol-3-phosphate O-acyltransferase, EC 2.3.1.15
   fa4coa,Anteiso-C15:0 CoA Anteisopentadecanoyl-CoA + Glycerol 3-phosphate + H+ => 1-anteisopentadecanoyl-sn-glycerol 3-phosphate (12-methyl-tetradecanoyl, anteiso-C15) + CoA  (cytosol)
   Genes: SPN021198_RS06240 and SPN021198_RS09840
   MetaNetX MNXR28666

67. anteisopentadecanoyl-1-acylglycerol-3-phosphate O-acyltransferase, EC 2.3.1.51
   1-anteisopentadecanoyl-sn-glycerol 3-phosphate (12-methyl-tetradecanoyl, anteiso-C15) + fa4coa,Anteiso-C15:0 CoA Anteisopentadecanoyl-CoA => CoA + H+ + 1,2-dianteisopentadecanoyl-sn-glycerol 3-phosphate (12-methyl-tetradecanoyl, anteiso-C15)  (cytosol)
   Genes: SPN021198_RS02650
   MetaNetX MNXR28675

68. anteisopentadecanoyl-phosphatidate cytidylyltransferase, EC 2.7.7.41
   CTP + H+ + 1,2-dianteisopentadecanoyl-sn-glycerol 3-phosphate (12-methyl-tetradecanoyl, anteiso-C15) => CDP-1,2-dianteisopentadecanoylglycerol (12-methyl-tetradecanoyl, anteiso-C15) + Diphosphate  (cytosol)
   Genes: SPN021198_RS08780
   MetaNetX MNXR80505

69. anteisopentadecanoyl-CDPdiacylglycerolsn-glycerol-3-phosphate 3-phosphatidyltransferase, EC 2.7.8.5
   CDP-1,2-dianteisopentadecanoylglycerol (12-methyl-tetradecanoyl, anteiso-C15) + Glycerol 3-phosphate => CMP + H+ + Phosphatidylglycerophosphate (12-methyl-tetradecanoyl, anteiso-C15)  (cytosol)
   Genes: SPN021198_RS10415
   MetaNetX MNXR28720

70. anteisopentadecanoyl-Phosphatidylglycerophosphate phosphohydrolase, EC 3.1.3.27
   H2O + Phosphatidylglycerophosphate (12-methyl-tetradecanoyl, anteiso-C15) => Phosphatidylglycerol (12-methyl-tetradecanoyl, anteiso-C15) + phosphate  (cytosol)
   Genes: SPN021198_RS01125
   MetaNetX MNXR28726

71. anteisoheptadecanoyl-glycerol-3-phosphate O-acyltransferase, EC 2.3.1.15
   fa12coa,Anteiso-C17:0 CoA Anteisoheptadecanoyl-CoA + Glycerol 3-phosphate => 1-anteisoheptadecanoyl-sn-glycerol 3-phosphate (14-methyl-hexadecanoyl, anteiso-C17) + CoA  (cytosol)
   Genes: SPN021198_RS09840 and SPN021198_RS06240
   MetaNetX MNXR28663

72. anteisoheptadecanoyl-1-acylglycerol-3-phosphate O-acyltransferase, EC 2.3.1.51
   1-anteisoheptadecanoyl-sn-glycerol 3-phosphate (14-methyl-hexadecanoyl, anteiso-C17) + fa12coa,Anteiso-C17:0 CoA Anteisoheptadecanoyl-CoA => CoA + 1,2-dianteisoheptadecanoyl-sn-glycerol 3-phosphate (14-methyl-hexadecanoyl, anteiso-C17)  (cytosol)
   Genes: SPN021198_RS02650
   MetaNetX MNXR28671

73. anteisoheptadecanoyl-phosphatidate cytidylyltransferase, EC 2.7.7.41
   CTP + H+ + 1,2-dianteisoheptadecanoyl-sn-glycerol 3-phosphate (14-methyl-hexadecanoyl, anteiso-C17) => CDP-1,2-dianteisoheptadecanoylglycerol (14-methyl-hexadecanoyl, anteiso-C17) + Diphosphate  (cytosol)
   Genes: SPN021198_RS08780
   MetaNetX MNXR80502

74. anteisoheptadecanoyl-CDPdiacylglycerolsn-glycerol-3-phosphate 3-phosphatidyltransferase, EC 2.7.8.5
   CDP-1,2-dianteisoheptadecanoylglycerol (14-methyl-hexadecanoyl, anteiso-C17) + Glycerol 3-phosphate => CMP + H+ + Phosphatidylglycerophosphate (14-methyl-hexadecanoyl, anteiso-C17)  (cytosol)
   Genes: SPN021198_RS10415
   MetaNetX MNXR28717

75. anteisoheptadecanoyl-Phosphatidylglycerophosphate phosphohydrolase, EC 3.1.3.27
   H2O + Phosphatidylglycerophosphate (14-methyl-hexadecanoyl, anteiso-C17) => Phosphatidylglycerol (14-methyl-hexadecanoyl, anteiso-C17) + phosphate  (cytosol)
   Genes: SPN021198_RS01125
   MetaNetX MNXR28723

76. anteisoheptadecanoyl-CDPdiacylglycerol-serine O-phosphatidyltransferase, EC 2.7.8.8
   CDP-1,2-dianteisoheptadecanoylglycerol (14-methyl-hexadecanoyl, anteiso-C17) + L-serine => CMP + H+ + Phosphatidylserine (14-methyl-hexadecanoyl, anteiso-C17)  (cytosol)
   MetaNetX MNXR28684

77. anteisoheptadecanoyl-phosphatidylserine decarboxylase, EC 4.1.1.65
   H+ + Phosphatidylserine (14-methyl-hexadecanoyl, anteiso-C17) => CO2 + Phosphatidylethanolamine (14-methyl-hexadecanoyl, anteiso-C17)  (cytosol)
   MetaNetX MNXR28690

78. anteisoheptadecanoyl-phosphatidic acid phosphatase, EC 3.1.3.4
   H2O + 1,2-dianteisoheptadecanoyl-sn-glycerol 3-phosphate (14-methyl-hexadecanoyl, anteiso-C17) => 1,2-Dianteisoheptadecanoyl-sn-glycerol + phosphate  (cytosol)
   MetaNetX MNXR28696

79. anteisoheptadecanoyl-UDP-glucosyltransferase (monoglucosyl)
   1,2-Dianteisoheptadecanoyl-sn-glycerol + UDPglucose <=> H+ + Monoglucosyl-1,2 dianteisoheptadecanoylglycerol + UDP  (cytosol)
   MetaNetX MNXR80529

80. anteisoheptadecanoyl-UDP-glucosyltransferase (diglucosyl)
   Monoglucosyl-1,2 dianteisoheptadecanoylglycerol + UDPglucose <=> Diglucosyl-1,2 dianteisoheptadecanoylglycerol + H+ + UDP  (cytosol)
   MetaNetX MNXR80520

81. anteisoheptadecanoyl-Diacylglycerol kinase, EC 2.7.1.107
   1,2-Dianteisoheptadecanoyl-sn-glycerol + ATP => ADP + H+ + 1,2-dianteisoheptadecanoyl-sn-glycerol 3-phosphate (14-methyl-hexadecanoyl, anteiso-C17)  (cytosol)
   Genes: SPN021198_RS05625
   MetaNetX MNXR28711

82. isotetradecanoyl-glycerol-3-phosphate O-acyltransferase, EC 2.3.1.15
   Glycerol 3-phosphate + H+ + fa1coa,Iso-C14:0 CoA Isotetradecanoyl-CoA => 1-isotetradecanoyl-sn-glycerol 3-phosphate (12-methyl-tridecanoyl, iso-C14) + CoA  (cytosol)
   Genes: SPN021198_RS06240 and SPN021198_RS09840
   MetaNetX MNXR28664

83. isotetradecanoyl-1-acylglycerol-3-phosphate O-acyltransferase, EC 2.3.1.51
   1-isotetradecanoyl-sn-glycerol 3-phosphate (12-methyl-tridecanoyl, iso-C14) + fa1coa,Iso-C14:0 CoA Isotetradecanoyl-CoA => CoA + H+ + 1,2-diisotetradecanoyl-sn-glycerol 3-phosphate (12-methyl-tridecanoyl, iso-C14)  (cytosol)
   Genes: SPN021198_RS02650
   MetaNetX MNXR28673

84. isotetradecanoyl-phosphatidate cytidylyltransferase, EC 2.7.7.41
   CTP + H+ + 1,2-diisotetradecanoyl-sn-glycerol 3-phosphate (12-methyl-tridecanoyl, iso-C14) => CDP-1,2-diisotetradecanoylglycerol (12-methyl-tridecanoyl, iso-C14) + Diphosphate  (cytosol)
   Genes: SPN021198_RS08780
   MetaNetX MNXR80503

85. isotetradecanoyl-CDPdiacylglycerolsn-glycerol-3-phosphate 3-phosphatidyltransferase, EC 2.7.8.5
   CDP-1,2-diisotetradecanoylglycerol (12-methyl-tridecanoyl, iso-C14) + Glycerol 3-phosphate => CMP + H+ + Phosphatidylglycerophosphate (12-methyltridecanoyl, iso-C14)  (cytosol)
   Genes: SPN021198_RS10415
   MetaNetX MNXR28718

86. isotetradecanoyl-Phosphatidylglycerophosphate phosphohydrolase, EC 3.1.3.27
   H2O + Phosphatidylglycerophosphate (12-methyltridecanoyl, iso-C14) => Phosphatidylglycerol (12-methyltridecanoyl, iso-C14) + phosphate  (cytosol)
   Genes: SPN021198_RS01125
   MetaNetX MNXR28724

87. isopentadecanoyl-glycerol-3-phosphate O-acyltransferase, EC 2.3.1.15
   Glycerol 3-phosphate + H+ + fa3coa,Iso-C15:0 CoA Isopentadecanoyl-CoA => 1-isopentadecanoyl-sn-glycerol 3-phosphate (13-methyl-tetradecanoyl, iso-C15) + CoA  (cytosol)
   Genes: SPN021198_RS06240 and SPN021198_RS09840
   MetaNetX MNXR28665

88. isopentadecanoyl-1-acylglycerol-3-phosphate O-acyltransferase, EC 2.3.1.51
   1-isopentadecanoyl-sn-glycerol 3-phosphate (13-methyl-tetradecanoyl, iso-C15) + fa3coa,Iso-C15:0 CoA Isopentadecanoyl-CoA => CoA + H+ + 1,2-diisopentadecanoyl-sn-glycerol 3-phosphate (13-methyl-tetradecanoyl, iso-C15)  (cytosol)
   Genes: SPN021198_RS02650
   MetaNetX MNXR28674

89. isopentadecanoyl-phosphatidate cytidylyltransferase, EC 2.7.7.41
   CTP + H+ + 1,2-diisopentadecanoyl-sn-glycerol 3-phosphate (13-methyl-tetradecanoyl, iso-C15) => CDP-1,2-diisopentadecanoylglycerol (13-methyl-tetradecanoyl, iso-C15) + Diphosphate  (cytosol)
   Genes: SPN021198_RS08780
   MetaNetX MNXR80504

90. isopentadecanoyl-CDPdiacylglycerolsn-glycerol-3-phosphate 3-phosphatidyltransferase, EC 2.7.8.5
   CDP-1,2-diisopentadecanoylglycerol (13-methyl-tetradecanoyl, iso-C15) + Glycerol 3-phosphate => CMP + H+ + Phosphatidylglycerophosphate (13-methyltetradecanoyl, iso-C15)  (cytosol)
   Genes: SPN021198_RS10415
   MetaNetX MNXR28719

91. isopentadecanoyl-Phosphatidylglycerophosphate phosphohydrolase, EC 3.1.3.27
   H2O + Phosphatidylglycerophosphate (13-methyltetradecanoyl, iso-C15) => Phosphatidylglycerol (13-methyltetradecanoyl, iso-C15) + phosphate  (cytosol)
   Genes: SPN021198_RS01125
   MetaNetX MNXR28725

92. isohexadecanoyl-glycerol-3-phosphate O-acyltransferase, EC 2.3.1.15
   Glycerol 3-phosphate + H+ + fa6coa,Iso-C16:0 CoA Isohexadecanoyl-CoA => 1-isohexadecanoyl-sn-glycerol 3-phosphate (14-methyl-pentadecanoyl, iso-C16) + CoA  (cytosol)
   Genes: SPN021198_RS09840 and SPN021198_RS06240
   MetaNetX MNXR28667

93. isohexadecanoyl-1-acylglycerol-3-phosphate O-acyltransferase, EC 2.3.1.51
   1-isohexadecanoyl-sn-glycerol 3-phosphate (14-methyl-pentadecanoyl, iso-C16) + fa6coa,Iso-C16:0 CoA Isohexadecanoyl-CoA => CoA + H+ + 1,2-diisohexadecanoyl-sn-glycerol 3-phosphate (14-methyl-pentadecanoyl, iso-C16)  (cytosol)
   Genes: SPN021198_RS02650
   MetaNetX MNXR28676

94. isohexadecanoyl-phosphatidate cytidylyltransferase, EC 2.7.7.41
   CTP + H+ + 1,2-diisohexadecanoyl-sn-glycerol 3-phosphate (14-methyl-pentadecanoyl, iso-C16) => CDP-1,2-diisohexadecanoylglycerol (14-methyl-pentadecanoyl, iso-C16) + Diphosphate  (cytosol)
   Genes: SPN021198_RS08780
   MetaNetX MNXR80506

95. isohexadecanoyl-CDPdiacylglycerolsn-glycerol-3-phosphate 3-phosphatidyltransferase, EC 2.7.8.5
   CDP-1,2-diisohexadecanoylglycerol (14-methyl-pentadecanoyl, iso-C16) + Glycerol 3-phosphate => CMP + H+ + Phosphatidylglycerophosphate (14-methylpentadecanoyl, iso-C16)  (cytosol)
   Genes: SPN021198_RS10415
   MetaNetX MNXR28721

96. isohexadecanoyl-Phosphatidylglycerophosphate phosphohydrolase, EC 3.1.3.27
   H2O + Phosphatidylglycerophosphate (14-methylpentadecanoyl, iso-C16) => Phosphatidylglycerol (14-methylpentadecanoyl, iso-C16) + phosphate  (cytosol)
   Genes: SPN021198_RS01125
   MetaNetX MNXR28727

97. isoheptadecanoyl-glycerol-3-phosphate O-acyltransferase, EC 2.3.1.15
   Glycerol 3-phosphate + fa11coa, Iso-C17:0 CoA Isoheptadecanoyl-CoA => 1-isoheptadecanoyl-sn-glycerol 3-phosphate (15-methyl-hexadecanoyl, iso-C17) + CoA  (cytosol)
   Genes: SPN021198_RS06240 and SPN021198_RS09840
   MetaNetX MNXR28662

98. isoheptadecanoyl-1-acylglycerol-3-phosphate O-acyltransferase, EC 2.3.1.51
   1-isoheptadecanoyl-sn-glycerol 3-phosphate (15-methyl-hexadecanoyl, iso-C17) + fa11coa, Iso-C17:0 CoA Isoheptadecanoyl-CoA => CoA + 1,2-diisoheptadecanoyl-sn-glycerol 3-phosphate (15-methyl-hexadecanoyl, iso-C17)  (cytosol)
   Genes: SPN021198_RS02650
   MetaNetX MNXR28672

99. isoheptadecanoyl-phosphatidate cytidylyltransferase, EC 2.7.7.41
   CTP + H+ + 1,2-diisoheptadecanoyl-sn-glycerol 3-phosphate (15-methyl-hexadecanoyl, iso-C17) => CDP-1,2-diisoheptadecanoylglycerol (15-methyl-hexadecanoyl, iso-C17) + Diphosphate  (cytosol)
   Genes: SPN021198_RS08780
   MetaNetX MNXR80501

100. isoheptadecanoyl-CDPdiacylglycerolsn-glycerol-3-phosphate 3-phosphatidyltransferase, EC 2.7.8.5
   CDP-1,2-diisoheptadecanoylglycerol (15-methyl-hexadecanoyl, iso-C17) + Glycerol 3-phosphate => CMP + H+ + Phosphatidylglycerophosphate (15-methyl-hexadecanoyl, iso-C17)  (cytosol)
   Genes: SPN021198_RS10415
   MetaNetX MNXR28716

101. isoheptadecanoyl-Phosphatidylglycerophosphate phosphohydrolase, EC 3.1.3.27
   H2O + Phosphatidylglycerophosphate (15-methyl-hexadecanoyl, iso-C17) => Phosphatidylglycerol (15-methyl-hexadecanoyl, iso-C17) + phosphate  (cytosol)
   Genes: SPN021198_RS01125
   MetaNetX MNXR28722

102. isoheptadecanoyl-CDPdiacylglycerol-serine O-phosphatidyltransferase, EC 2.7.8.8
   CDP-1,2-diisoheptadecanoylglycerol (15-methyl-hexadecanoyl, iso-C17) + L-serine => CMP + H+ + Phosphatidylserine (15-methyl-hexadecanoyl, iso-C17)  (cytosol)
   MetaNetX MNXR28683

103. isoheptadecanoyl-phosphatidylserine decarboxylase, EC 4.1.1.65
   H+ + Phosphatidylserine (15-methyl-hexadecanoyl, iso-C17) => CO2 + Phosphatidylethanolamine (15-methyl-hexadecanoyl, iso-C17)  (cytosol)
   MetaNetX MNXR28689

104. isoheptadecanoyl-phosphatidic acid phosphatase, EC 3.1.3.4
   H2O + 1,2-diisoheptadecanoyl-sn-glycerol 3-phosphate (15-methyl-hexadecanoyl, iso-C17) => 1,2-Diisoheptadecanoyl-sn-glycerol + phosphate  (cytosol)
   MetaNetX MNXR28695

105. isoheptadecanoyl-Diacylglycerol kinase, EC 2.7.1.107
   1,2-Diisoheptadecanoyl-sn-glycerol + ATP => ADP + H+ + 1,2-diisoheptadecanoyl-sn-glycerol 3-phosphate (15-methyl-hexadecanoyl, iso-C17)  (cytosol)
   Genes: SPN021198_RS05625
   MetaNetX MNXR28710

106. glycerol-3-phosphate cytidylyltransferase, EC 2.7.7.39
   CTP + Glycerol 3-phosphate + H+ => CDPglycerol + Diphosphate  (cytosol)
   MetaNetX MNXR99874

107. Glycerol-3-Phosphate Dehydrogenase (NAD), EC 1.1.1.94
   Glycerol 3-phosphate + NAD+ <=> Dihydroxyacetone phosphate + H+ + NADH  (cytosol)
   Genes: SPN021198_RS11060
   MetaNetX MNXR2438

108. glycerol-3-phosphate dehydrogenase (NADP), EC 1.1.1.94
   Glycerol 3-phosphate + NADP+ => Dihydroxyacetone phosphate + H+ + NADPH  (cytosol)
   Genes: SPN021198_RS11060
   Rhea 11099; KEGG R00844; MetaNetX MNXR99877

109. glycerol 3 phosphate oxidase, EC 1.1.3.21
   Glycerol 3-phosphate + O2 => Dihydroxyacetone phosphate + Hydrogen peroxide  (cytosol)
   Genes: SPN021198_RS10605
   MetaNetX MNXR14674

110. apolipoprotein N acyl transferase, EC 2.3.1.-
   Acetyl-CoA + H2O + 2,3,4,5-Tetrahydrodipicolinate <=> N Acetyl L 2 amino 6 oxopimelate + CoA  (cytosol)
   Genes: 869308.3.1924.peg
   MetaNetX MNXR7835

111. diacylglycerol kinase (n-C12:0), EC 2.7.1.107
   1,2-Diacyl-sn-glycerol (didodecanoyl, n-C12:0) + ATP => ADP + H+ + 1,2-didodecanoyl-sn-glycerol 3-phosphate  (cytosol)
   Genes: SPN021198_RS05625
   MetaNetX MNXR94179

112. diacylglycerol kinase (n-C14:0), EC 2.7.1.107
   1,2-Diacyl-sn-glycerol (ditetradecanoyl, n-C14:0) + ATP => ADP + H+ + 1,2-ditetradecanoyl-sn-glycerol 3-phosphate  (cytosol)
   Genes: SPN021198_RS05625
   MetaNetX MNXR94180

113. diacylglycerol kinase (n-C14:1), EC 2.7.1.107
   1,2-Diacyl-sn-glycerol (ditetradec-7-enoyl, n-C14:1) + ATP => ADP + H+ + 1,2-ditetradec-7-enoyl-sn-glycerol 3-phosphate  (cytosol)
   Genes: SPN021198_RS05625
   MetaNetX MNXR94181

114. diacylglycerol kinase (n-C16:0), EC 2.7.1.107
   1,2-Diacyl-sn-glycerol (dihexadecanoyl, n-C16:0) + ATP => ADP + H+ + 1,2-dihexadecanoyl-sn-glycerol 3-phosphate  (cytosol)
   Genes: SPN021198_RS05625
   MetaNetX MNXR82117

115. diacylglycerol kinase (n-C16:1), EC 2.7.1.107
   1,2-Diacyl-sn-glycerol (dihexadec-9-enoyl, n-C16:1) + ATP => ADP + H+ + 1,2-dihexadec-9-enoyl-sn-glycerol 3-phosphate  (cytosol)
   Genes: SPN021198_RS05625
   MetaNetX MNXR94182

116. diacylglycerol kinase (n-C18:1), EC 2.7.1.107
   1,2-Diacyl-sn-glycerol (dioctadec-11-enoyl, n-C18:1) + ATP => ADP + H+ + 1,2-dioctadec-11-enoyl-sn-glycerol 3-phosphate  (cytosol)
   Genes: SPN021198_RS05625
   MetaNetX MNXR94184

117. Glycerophosphodiester Phosphodiesterase (Glycerophosphocholine), EC 3.1.4.2, 3.1.4.46
   sn-Glycero-3-phosphocholine + H2O => Choline + Glycerol 3-phosphate + H+  (cytosol)
   Genes: SPN021198_RS05500
   Rhea 16064; KEGG R01030; MetaNetX MNXR100410

118. Glycerophosphodiester phosphodiesterase (Glycerophosphoethanolamine), EC 3.1.4.46
   sn-Glycero-3-phosphoethanolamine + H2O => Ethanolamine + Glycerol 3-phosphate + H+  (cytosol)
   Genes: SPN021198_RS05500
   MetaNetX MNXR2803

119. Glycerophosphodiester phosphodiesterase (Glycerophosphoglycerol), EC 3.1.4.46
   Glycerophosphoglycerol + H2O => Glycerol 3-phosphate + Glycerol + H+  (cytosol)
   Genes: SPN021198_RS05500
   MetaNetX MNXR69183

120. anteisopentadecanoyl-Diacylglycerol kinase, EC 2.7.1.107
   1,2-Dianteisopentadecanoyl-sn-glycerol + ATP => ADP + H+ + 1,2-dianteisopentadecanoyl-sn-glycerol 3-phosphate (12-methyl-tetradecanoyl, anteiso-C15)  (cytosol)
   Genes: SPN021198_RS05625
   MetaNetX MNXR28714

121. isohexadecanoyl-Diacylglycerol kinase, EC 2.7.1.107
   1,2-Diisohexadecanoyl-sn-glycerol + ATP => ADP + H+ + 1,2-diisohexadecanoyl-sn-glycerol 3-phosphate (14-methyl-pentadecanoyl, iso-C16)  (cytosol)
   Genes: SPN021198_RS05625
   MetaNetX MNXR28715

122. isopentadecanoyl-Diacylglycerol kinase, EC 2.7.1.107
   1,2-Diisopentadecanoyl-sn-glycerol + ATP => ADP + H+ + 1,2-diisopentadecanoyl-sn-glycerol 3-phosphate (13-methyl-tetradecanoyl, iso-C15)  (cytosol)
   Genes: SPN021198_RS05625
   MetaNetX MNXR28713

123. isotetradecanoyl-Diacylglycerol kinase, EC 2.7.1.107
   1,2-Diisotetradecanoyl-sn-glycerol + ATP => ADP + H+ + 1,2-diisotetradecanoyl-sn-glycerol 3-phosphate (12-methyl-tridecanoyl, iso-C14)  (cytosol)
   Genes: SPN021198_RS05625
   MetaNetX MNXR28712

Genes: SPN021198_RS08120, SPN021198_RS02650, 869308.3.1924.peg, SPN021198_RS09100, SPN021198_RS05625, SPN021198_RS08780, SPN021198_RS09840, SPN021198_RS06240, SPN021198_RS11060, SPN021198_RS10605, SPN021198_RS08825, SPN021198_RS10600, SPN021198_RS05500, SPN021198_RS01125, SPN021198_RS10415

Subsystem: Glycerophospholipid metabolism